One subsystem of AGORA2 Sarcina nov ERR1204026, a genome-scale metabolic model of Sarcina nov ERR1204026, version 2.01: 3 reactions and 3 genes.

reaction | equation | compartment | EC | gene rule | PMID
2-dehydro-3-deoxygluconokinase | 2-Dehydro-3-deoxy-D-gluconate + ATP -> 2-Dehydro-3-deoxy-D-gluconate 6-phosphate + ADP + H+ | cytosol | 2.7.1.178, 2.7.1.45 | ERR1204026.contigs.RAST.CDS.61 | -
Lacaldehyde reductase (R-propane-1,2-diol forming), NADPH | H+ + (R)-lactaldehyde + NADPH <-> (R)-propane-1,2-diol + NADP+ | cytosol | 1.1.1.21 | ERR1204026.contigs.RAST.CDS.2378 | -
L-ribulose-phosphate 4-epimerase | L-Ribulose 5-phosphate <-> D-xylulose 5-phosphate(2-) | cytosol | 5.1.3.4 | ERR1204026.contigs.RAST.CDS.2143 | -

Subsystem: Pentose and glucuronate interconversions